Metabolic pathways - Sporosarcina thermotolerans (part 1 of 4)
KEGG pathway stho01100
Organism: Sporosarcina thermotolerans (Prokaryotes > Bacteria > Bacilli > Sporosarcina)
Projected from a reference pathway through KEGG orthologs, so not all of it need apply to this organism.
Only part of this genome's gene assignments is listed here.
Class: Pathway map

Fatty acid biosynthesis, elongation (module M00083, complete in this genome):
1. Acetyl-[acyl-carrier protein] + Malonyl-[acyl-carrier protein] <=> Acetoacetyl-[acp]. Acetyl-[acyl-carrier protein] + Malonyl-[acyl-carrier protein] <=> Acetoacetyl-[acp] + CO2 + Acyl-carrier protein (R04355, EC 2.3.1.179). Catalysed by 3-oxoacyl-[acyl-carrier-protein] synthase II: fabF (QNH10_17660).
2. Acetoacetyl-[acp] <=> (3R)-3-Hydroxybutanoyl-[acyl-carrier protein]. (3R)-3-Hydroxybutanoyl-[acyl-carrier protein] + NADP+ <=> Acetoacetyl-[acp] + NADPH + H+ (R04533, EC 1.1.1.100). Catalysed by 3-oxoacyl-[acyl-carrier protein] reductase: fabG (QNH10_03775), QNH10_07670, QNH10_17870.
3. (3R)-3-Hydroxybutanoyl-[acyl-carrier protein] <=> But-2-enoyl-[acyl-carrier protein]. (3R)-3-Hydroxybutanoyl-[acyl-carrier protein] <=> But-2-enoyl-[acyl-carrier protein] + H2O (R04428, EC 4.2.1.59). Catalysed by 3-hydroxyacyl-[acyl-carrier-protein] dehydratase: fabZ (QNH10_00135).
4. But-2-enoyl-[acyl-carrier protein] <=> Butyryl-[acp]. Butyryl-[acp] + NAD+ <=> But-2-enoyl-[acyl-carrier protein] + NADH + H+ (R04429, EC 1.3.1.9). Catalysed by enoyl-[acyl-carrier protein] reductase II: QNH10_13710.
5. Butyryl-[acp] + Malonyl-[acyl-carrier protein] <=> 3-Oxohexanoyl-[acp]. Butyryl-[acp] + Malonyl-[acyl-carrier protein] <=> 3-Oxohexanoyl-[acp] + CO2 + Acyl-carrier protein (R04952, EC 2.3.1.179). Catalysed by 3-oxoacyl-[acyl-carrier-protein] synthase II: fabF.
6. 3-Oxohexanoyl-[acp] <=> (3R)-3-Hydroxyhexanoyl-[acyl-carrier protein]. (3R)-3-Hydroxyhexanoyl-[acyl-carrier protein] + NADP+ <=> 3-Oxohexanoyl-[acp] + NADPH + H+ (R04953, EC 1.1.1.100). Catalysed by 3-oxoacyl-[acyl-carrier protein] reductase: fabG, QNH10_07670, QNH10_17870.
7. (3R)-3-Hydroxyhexanoyl-[acyl-carrier protein] <=> trans-Hex-2-enoyl-[acp]. (3R)-3-Hydroxyhexanoyl-[acyl-carrier protein] <=> trans-Hex-2-enoyl-[acp] + H2O (R04954, EC 4.2.1.59). Catalysed by 3-hydroxyacyl-[acyl-carrier-protein] dehydratase: fabZ.
8. trans-Hex-2-enoyl-[acp] <=> Hexanoyl-[acp]. Hexanoyl-[acp] + NAD+ <=> trans-Hex-2-enoyl-[acp] + NADH + H+ (R04955, EC 1.3.1.9). Catalysed by enoyl-[acyl-carrier protein] reductase II: QNH10_13710.
9. Hexanoyl-[acp] + Malonyl-[acyl-carrier protein] <=> 3-Oxooctanoyl-[acp]. Hexanoyl-[acp] + Malonyl-[acyl-carrier protein] <=> 3-Oxooctanoyl-[acp] + CO2 + Acyl-carrier protein (R04957, EC 2.3.1.179). Catalysed by 3-oxoacyl-[acyl-carrier-protein] synthase II: fabF.
10. 3-Oxooctanoyl-[acp] <=> (3R)-3-Hydroxyoctanoyl-[acyl-carrier protein]. (3R)-3-Hydroxyoctanoyl-[acyl-carrier protein] + NADP+ <=> 3-Oxooctanoyl-[acp] + NADPH + H+ (R04536, EC 1.1.1.100). Catalysed by 3-oxoacyl-[acyl-carrier protein] reductase: fabG, QNH10_07670, QNH10_17870.
11. (3R)-3-Hydroxyoctanoyl-[acyl-carrier protein] <=> trans-Oct-2-enoyl-[acp]. (3R)-3-Hydroxyoctanoyl-[acyl-carrier protein] <=> trans-Oct-2-enoyl-[acp] + H2O (R04537, EC 4.2.1.59). Catalysed by 3-hydroxyacyl-[acyl-carrier-protein] dehydratase: fabZ.
12. trans-Oct-2-enoyl-[acp] <=> Octanoyl-[acp]. Octanoyl-[acp] + NAD+ <=> trans-Oct-2-enoyl-[acp] + NADH + H+ (R04958, EC 1.3.1.9). Catalysed by enoyl-[acyl-carrier protein] reductase II: QNH10_13710.
13. Octanoyl-[acp] + Malonyl-[acyl-carrier protein] <=> 3-Oxodecanoyl-[acp]. Octanoyl-[acp] + Malonyl-[acyl-carrier protein] <=> 3-Oxodecanoyl-[acp] + CO2 + Acyl-carrier protein (R04960, EC 2.3.1.179). Catalysed by 3-oxoacyl-[acyl-carrier-protein] synthase II: fabF.
14. 3-Oxodecanoyl-[acp] <=> (3R)-3-Hydroxydecanoyl-[acyl-carrier protein]. (3R)-3-Hydroxydecanoyl-[acyl-carrier protein] + NADP+ <=> 3-Oxodecanoyl-[acp] + NADPH (R04534, EC 1.1.1.100). Catalysed by 3-oxoacyl-[acyl-carrier protein] reductase: fabG, QNH10_07670, QNH10_17870.
15. (3R)-3-Hydroxydecanoyl-[acyl-carrier protein] <=> trans-Dec-2-enoyl-[acp]. (3R)-3-Hydroxydecanoyl-[acyl-carrier protein] <=> trans-Dec-2-enoyl-[acp] + H2O (R04535, EC 4.2.1.59). Catalysed by 3-hydroxyacyl-[acyl-carrier-protein] dehydratase: fabZ.
16. trans-Dec-2-enoyl-[acp] <=> Decanoyl-[acp]. Decanoyl-[acp] + NAD+ <=> trans-Dec-2-enoyl-[acp] + NADH + H+ (R04961, EC 1.3.1.9). Catalysed by enoyl-[acyl-carrier protein] reductase II: QNH10_13710.
17. Decanoyl-[acp] + Malonyl-[acyl-carrier protein] <=> 3-Oxododecanoyl-[acp]. Decanoyl-[acp] + Malonyl-[acyl-carrier protein] <=> 3-Oxododecanoyl-[acp] + CO2 + Acyl-carrier protein (R04963, EC 2.3.1.179). Catalysed by 3-oxoacyl-[acyl-carrier-protein] synthase II: fabF.
18. 3-Oxododecanoyl-[acp] <=> (3R)-3-Hydroxydodecanoyl-[acyl-carrier protein]. (3R)-3-Hydroxydodecanoyl-[acyl-carrier protein] + NADP+ <=> 3-Oxododecanoyl-[acp] + NADPH + H+ (R04964, EC 1.1.1.100). Catalysed by 3-oxoacyl-[acyl-carrier protein] reductase: fabG, QNH10_07670, QNH10_17870.
19. (3R)-3-Hydroxydodecanoyl-[acyl-carrier protein] <=> trans-Dodec-2-enoyl-[acp]. (3R)-3-Hydroxydodecanoyl-[acyl-carrier protein] <=> trans-Dodec-2-enoyl-[acp] + H2O (R04965, EC 4.2.1.59). Catalysed by 3-hydroxyacyl-[acyl-carrier-protein] dehydratase: fabZ.
20. trans-Dodec-2-enoyl-[acp] <=> Dodecanoyl-[acyl-carrier protein]. Dodecanoyl-[acyl-carrier protein] + NAD+ <=> trans-Dodec-2-enoyl-[acp] + NADH + H+ (R04724, EC 1.3.1.9). Catalysed by enoyl-[acyl-carrier protein] reductase II: QNH10_13710.
21. Dodecanoyl-[acyl-carrier protein] + Malonyl-[acyl-carrier protein] <=> 3-Oxotetradecanoyl-[acp]. Dodecanoyl-[acyl-carrier protein] + Malonyl-[acyl-carrier protein] <=> 3-Oxotetradecanoyl-[acp] + CO2 + Acyl-carrier protein (R04726, EC 2.3.1.179). Catalysed by 3-oxoacyl-[acyl-carrier-protein] synthase II: fabF.
22. 3-Oxotetradecanoyl-[acp] <=> (3R)-3-Hydroxytetradecanoyl-[acyl-carrier protein]. (3R)-3-Hydroxytetradecanoyl-[acyl-carrier protein] + NADP+ <=> 3-Oxotetradecanoyl-[acp] + NADPH + H+ (R04566, EC 1.1.1.100). Catalysed by 3-oxoacyl-[acyl-carrier protein] reductase: fabG, QNH10_07670, QNH10_17870.
23. (3R)-3-Hydroxytetradecanoyl-[acyl-carrier protein] <=> trans-Tetradec-2-enoyl-[acp]. (3R)-3-Hydroxytetradecanoyl-[acyl-carrier protein] <=> trans-Tetradec-2-enoyl-[acp] + H2O (R04568, EC 4.2.1.59). Catalysed by 3-hydroxyacyl-[acyl-carrier-protein] dehydratase: fabZ.
24. trans-Tetradec-2-enoyl-[acp] <=> Tetradecanoyl-[acp]. Tetradecanoyl-[acp] + NAD+ <=> trans-Tetradec-2-enoyl-[acp] + NADH + H+ (R04966, EC 1.3.1.9). Catalysed by enoyl-[acyl-carrier protein] reductase II: QNH10_13710.
25. Tetradecanoyl-[acp] + Malonyl-[acyl-carrier protein] <=> 3-Oxohexadecanoyl-[acp]. Tetradecanoyl-[acp] + Malonyl-[acyl-carrier protein] <=> 3-Oxohexadecanoyl-[acp] + CO2 + Acyl-carrier protein (R04968, EC 2.3.1.179). Catalysed by 3-oxoacyl-[acyl-carrier-protein] synthase II: fabF.
26. 3-Oxohexadecanoyl-[acp] <=> (3R)-3-Hydroxypalmitoyl-[acyl-carrier protein]. (3R)-3-Hydroxypalmitoyl-[acyl-carrier protein] + NADP+ <=> 3-Oxohexadecanoyl-[acp] + NADPH + H+ (R04543, EC 1.1.1.100). Catalysed by 3-oxoacyl-[acyl-carrier protein] reductase: fabG, QNH10_07670, QNH10_17870.
27. (3R)-3-Hydroxypalmitoyl-[acyl-carrier protein] <=> trans-Hexadec-2-enoyl-[acp]. (3R)-3-Hydroxypalmitoyl-[acyl-carrier protein] <=> trans-Hexadec-2-enoyl-[acp] + H2O (R04544, EC 4.2.1.59). Catalysed by 3-hydroxyacyl-[acyl-carrier-protein] dehydratase: fabZ.
28. trans-Hexadec-2-enoyl-[acp] <=> Hexadecanoyl-[acp]. Hexadecanoyl-[acp] + NAD+ <=> trans-Hexadec-2-enoyl-[acp] + NADH + H+ (R04969, EC 1.3.1.9). Catalysed by enoyl-[acyl-carrier protein] reductase II: QNH10_13710.

beta-Oxidation (module M00087, complete in this genome):
1. Palmitoyl-CoA <=> trans-Hexadec-2-enoyl-CoA. Palmitoyl-CoA + FAD <=> trans-Hexadec-2-enoyl-CoA + FADH2 (R01279, EC 1.3.8.7). Catalysed by acyl-CoA dehydrogenase: QNH10_01350.
2. trans-Hexadec-2-enoyl-CoA <=> (S)-3-Hydroxyhexadecanoyl-CoA. (S)-3-Hydroxyhexadecanoyl-CoA <=> trans-Hexadec-2-enoyl-CoA + H2O (R04738, EC 4.2.1.17). Catalysed by enoyl-CoA hydratase: QNH10_16150.
3. (S)-3-Hydroxyhexadecanoyl-CoA <=> 3-Oxopalmitoyl-CoA. (S)-3-Hydroxyhexadecanoyl-CoA + NAD+ <=> 3-Oxopalmitoyl-CoA + NADH + H+ (R04737, EC 1.1.1.35). Catalysed by 3-hydroxyacyl-CoA dehydrogenase: QNH10_09620.
4. 3-Oxopalmitoyl-CoA <=> Tetradecanoyl-CoA + Acetyl-CoA. Tetradecanoyl-CoA + Acetyl-CoA <=> CoA + 3-Oxopalmitoyl-CoA (R03991, EC 2.3.1.16). Catalysed by acetyl-CoA acyltransferase: QNH10_09625.
5. Tetradecanoyl-CoA <=> trans-Tetradec-2-enoyl-CoA. Tetradecanoyl-CoA + FAD <=> trans-Tetradec-2-enoyl-CoA + FADH2 (R03990, EC 1.3.8.7). Catalysed by acyl-CoA dehydrogenase: QNH10_01350.
6. trans-Tetradec-2-enoyl-CoA <=> (S)-3-Hydroxytetradecanoyl-CoA. (S)-3-Hydroxytetradecanoyl-CoA <=> trans-Tetradec-2-enoyl-CoA + H2O (R04740, EC 4.2.1.17). Catalysed by enoyl-CoA hydratase: QNH10_16150.
7. (S)-3-Hydroxytetradecanoyl-CoA <=> 3-Oxotetradecanoyl-CoA. (S)-3-Hydroxytetradecanoyl-CoA + NAD+ <=> 3-Oxotetradecanoyl-CoA + NADH (R04739, EC 1.1.1.35). Catalysed by 3-hydroxyacyl-CoA dehydrogenase: QNH10_09620.
8. 3-Oxotetradecanoyl-CoA <=> Lauroyl-CoA + Acetyl-CoA. Lauroyl-CoA + Acetyl-CoA <=> CoA + 3-Oxotetradecanoyl-CoA (R03858, EC 2.3.1.16). Catalysed by acetyl-CoA acyltransferase: QNH10_09625.
9. Lauroyl-CoA <=> 2-trans-Dodecenoyl-CoA. Lauroyl-CoA + FAD <=> 2-trans-Dodecenoyl-CoA + FADH2 (R03857, EC 1.3.8.7). Catalysed by acyl-CoA dehydrogenase: QNH10_01350.
10. 2-trans-Dodecenoyl-CoA <=> (S)-3-Hydroxydodecanoyl-CoA. (S)-3-Hydroxydodecanoyl-CoA <=> 2-trans-Dodecenoyl-CoA + H2O (R04170, EC 4.2.1.17). Catalysed by enoyl-CoA hydratase: QNH10_16150.
11. (S)-3-Hydroxydodecanoyl-CoA <=> 3-Oxododecanoyl-CoA. (S)-3-Hydroxydodecanoyl-CoA + NAD+ <=> 3-Oxododecanoyl-CoA + NADH + H+ (R04741, EC 1.1.1.35). Catalysed by 3-hydroxyacyl-CoA dehydrogenase: QNH10_09620.
12. 3-Oxododecanoyl-CoA <=> Decanoyl-CoA + Acetyl-CoA. Decanoyl-CoA + Acetyl-CoA <=> CoA + 3-Oxododecanoyl-CoA (R04742, EC 2.3.1.16). Catalysed by acetyl-CoA acyltransferase: QNH10_09625.
13. Decanoyl-CoA <=> trans-Dec-2-enoyl-CoA. Decanoyl-CoA + FAD <=> trans-Dec-2-enoyl-CoA + FADH2 (R04754, EC 1.3.8.7). Catalysed by acyl-CoA dehydrogenase: QNH10_01350.
14. trans-Dec-2-enoyl-CoA <=> (S)-Hydroxydecanoyl-CoA. (S)-Hydroxydecanoyl-CoA <=> trans-Dec-2-enoyl-CoA + H2O (R04744, EC 4.2.1.17). Catalysed by enoyl-CoA hydratase: QNH10_16150.
15. (S)-Hydroxydecanoyl-CoA <=> 3-Oxodecanoyl-CoA. (S)-Hydroxydecanoyl-CoA + NAD+ <=> 3-Oxodecanoyl-CoA + NADH + H+ (R04743, EC 1.1.1.35). Catalysed by 3-hydroxyacyl-CoA dehydrogenase: QNH10_09620.
16. 3-Oxodecanoyl-CoA <=> Octanoyl-CoA + Acetyl-CoA. Octanoyl-CoA + Acetyl-CoA <=> CoA + 3-Oxodecanoyl-CoA (R03778, EC 2.3.1.16). Catalysed by acetyl-CoA acyltransferase: QNH10_09625.
17. Octanoyl-CoA <=> trans-Oct-2-enoyl-CoA. Octanoyl-CoA + FAD <=> trans-Oct-2-enoyl-CoA + FADH2 (R03777, EC 1.3.8.7). Catalysed by acyl-CoA dehydrogenase: QNH10_01350.
18. trans-Oct-2-enoyl-CoA <=> (S)-3-Hydroxyoctanoyl-CoA. (S)-3-Hydroxyoctanoyl-CoA <=> trans-Oct-2-enoyl-CoA + H2O (R04746, EC 4.2.1.17). Catalysed by enoyl-CoA hydratase: QNH10_16150.
19. (S)-3-Hydroxyoctanoyl-CoA <=> 3-Oxooctanoyl-CoA. (S)-3-Hydroxyoctanoyl-CoA + NAD+ <=> 3-Oxooctanoyl-CoA + NADH + H+ (R04745, EC 1.1.1.35). Catalysed by 3-hydroxyacyl-CoA dehydrogenase: QNH10_09620.
20. 3-Oxooctanoyl-CoA <=> Hexanoyl-CoA + Acetyl-CoA. Hexanoyl-CoA + Acetyl-CoA <=> CoA + 3-Oxooctanoyl-CoA (R04747, EC 2.3.1.16). Catalysed by acetyl-CoA acyltransferase: QNH10_09625.
21. Hexanoyl-CoA <=> trans-Hex-2-enoyl-CoA. Hexanoyl-CoA + FAD <=> trans-Hex-2-enoyl-CoA + FADH2 (R04751, EC 1.3.8.7). Catalysed by acyl-CoA dehydrogenase: QNH10_01350.
22. trans-Hex-2-enoyl-CoA <=> (S)-Hydroxyhexanoyl-CoA. Reaction R04749.
23. (S)-Hydroxyhexanoyl-CoA <=> 3-Oxohexanoyl-CoA. (S)-Hydroxyhexanoyl-CoA + NAD+ <=> 3-Oxohexanoyl-CoA + NADH + H+ (R04748, EC 1.1.1.35). Catalysed by 3-hydroxyacyl-CoA dehydrogenase: QNH10_09620.
24. 3-Oxohexanoyl-CoA <=> Butanoyl-CoA + Acetyl-CoA. Acetyl-CoA + Butanoyl-CoA <=> CoA + 3-Oxohexanoyl-CoA (R01177, EC 2.3.1.16, 2.3.1.9). Catalysed by acetyl-CoA C-acetyltransferase: QNH10_00390, QNH10_01360; acetyl-CoA acyltransferase: QNH10_09625.
25. Butanoyl-CoA <=> Crotonoyl-CoA. Butanoyl-CoA + FAD <=> FADH2 + Crotonoyl-CoA (R01175, EC 1.3.8.7). Catalysed by acyl-CoA dehydrogenase: QNH10_01350.
26. Crotonoyl-CoA <=> (S)-3-Hydroxybutanoyl-CoA. (S)-3-Hydroxybutanoyl-CoA <=> Crotonoyl-CoA + H2O (R03026, EC 4.2.1.17). Catalysed by enoyl-CoA hydratase: QNH10_16150.
27. (S)-3-Hydroxybutanoyl-CoA <=> Acetoacetyl-CoA. (S)-3-Hydroxybutanoyl-CoA + NAD+ <=> Acetoacetyl-CoA + NADH + H+ (R01975, EC 1.1.1.35). Catalysed by 3-hydroxyacyl-CoA dehydrogenase: QNH10_09620.
28. Acetoacetyl-CoA <=> Acetyl-CoA. 2 Acetyl-CoA <=> CoA + Acetoacetyl-CoA (R00238, EC 2.3.1.16, 2.3.1.9). Catalysed by acetyl-CoA C-acetyltransferase: QNH10_00390, QNH10_01360; acetyl-CoA acyltransferase: QNH10_09625.

Guanine ribonucleotide biosynthesis, IMP => GDP,GTP (module M00050, complete in this genome):
1. IMP <=> Xanthosine 5'-phosphate. IMP + NAD+ + H2O <=> Xanthosine 5'-phosphate + NADH + H+ (R01130, EC 1.1.1.205). Catalysed by IMP dehydrogenase: guaB (QNH10_02685).
2. Xanthosine 5'-phosphate <=> GMP. ATP + Xanthosine 5'-phosphate + Ammonia <=> AMP + Diphosphate + GMP (R01230, EC 6.3.5.2). Catalysed by GMP synthase (glutamine-hydrolysing): guaA (QNH10_06600). Alternatively: ATP + Xanthosine 5'-phosphate + L-Glutamine + H2O <=> AMP + Diphosphate + GMP + L-Glutamate (R01231, EC 6.3.5.2). Catalysed by GMP synthase (glutamine-hydrolysing): guaA.
3. GMP <=> GDP. ATP + GMP <=> ADP + GDP (R00332, EC 2.7.4.8). Catalysed by guanylate kinase: gmk (QNH10_11500).
4. GDP <=> GTP. ATP + GDP <=> ADP + GTP (R00330, EC 2.7.4.6). Catalysed by nucleoside-diphosphate kinase: ndk (QNH10_12740).

Pyrimidine ribonucleotide biosynthesis, UMP => UDP/UTP,CDP/CTP (module M00052, complete in this genome):
1. UMP <=> UDP. ATP + UMP <=> ADP + UDP (R00158, EC 2.7.4.22). Catalysed by uridylate kinase: pyrH (QNH10_11960).
2. UDP <=> UTP. ATP + UDP <=> ADP + UTP (R00156, EC 2.7.4.6). Catalysed by nucleoside-diphosphate kinase: ndk.
3. UTP <=> CTP. ATP + UTP + Ammonia <=> ADP + Orthophosphate + CTP (R00571, EC 6.3.4.2). Catalysed by CTP synthase: QNH10_00350. Alternatively: ATP + UTP + L-Glutamine + H2O <=> ADP + Orthophosphate + CTP + L-Glutamate (R00573, EC 6.3.4.2). Catalysed by CTP synthase: QNH10_00350.
4. CTP <=> CDP. ATP + CDP <=> ADP + CTP (R00570, EC 2.7.4.6). Catalysed by nucleoside-diphosphate kinase: ndk.

Coenzyme A biosynthesis, pantothenate => CoA (module M00120, complete in this genome):
1. Pantothenate <=> D-4'-Phosphopantothenate. ATP + Pantothenate <=> ADP + D-4'-Phosphopantothenate (R03018, EC 2.7.1.33). Catalysed by type III pantothenate kinase: QNH10_02240.
2. D-4'-Phosphopantothenate <=> (R)-4'-Phosphopantothenoyl-L-cysteine. CTP + D-4'-Phosphopantothenate + L-Cysteine <=> CMP + Diphosphate + (R)-4'-Phosphopantothenoyl-L-cysteine (R04231, EC 6.3.2.5). Catalysed by phosphopantothenoylcysteine decarboxylase / phosphopantothenate---cysteine ligase: coaBC (QNH10_11510).
3. (R)-4'-Phosphopantothenoyl-L-cysteine <=> Pantetheine 4'-phosphate. (R)-4'-Phosphopantothenoyl-L-cysteine <=> Pantetheine 4'-phosphate + CO2 (R03269, EC 4.1.1.36). Catalysed by phosphopantothenoylcysteine decarboxylase / phosphopantothenate---cysteine ligase: coaBC.
4. Pantetheine 4'-phosphate <=> Dephospho-CoA. ATP + Pantetheine 4'-phosphate <=> Diphosphate + Dephospho-CoA (R03035, EC 2.7.7.3). Catalysed by pantetheine-phosphate adenylyltransferase: coaD (QNH10_11240).
5. Dephospho-CoA <=> CoA. ATP + Dephospho-CoA <=> ADP + CoA (R00130, EC 2.7.1.24). Catalysed by dephospho-CoA kinase: coaE (QNH10_16550).

Glycine cleavage system (module M00621, complete in this genome):
1. Glycine + Lipoylprotein <=> [Protein]-S8-aminomethyldihydrolipoyllysine + CO2 (R03425, EC 1.4.4.2). Catalysed by glycine cleavage system P protein (glycine dehydrogenase) subunit 1: gcvPA (QNH10_15080); glycine cleavage system P protein (glycine dehydrogenase) subunit 2: gcvPB (QNH10_15075).
2. [Protein]-S8-aminomethyldihydrolipoyllysine + Tetrahydrofolate <=> Dihydrolipoylprotein + 5,10-Methylenetetrahydrofolate + Ammonia (R04125, EC 2.1.2.10). Catalysed by glycine cleavage system T protein (aminomethyltransferase): gcvT (QNH10_15085).
3. Dihydrolipoylprotein <=> Lipoylprotein. Dihydrolipoylprotein + NAD+ <=> Lipoylprotein + NADH + H+ (R03815, EC 1.8.1.4). Catalysed by dihydrolipoyl dehydrogenase: QNH10_13675, lpdA (QNH10_14880).
4. From the substrate of step 2: Glycine + Tetrahydrofolate <=> Ammonia + 5,10-Methylenetetrahydrofolate. Glycine + Tetrahydrofolate + NAD+ <=> 5,10-Methylenetetrahydrofolate + Ammonia + CO2 + NADH + H+ (R01221, EC 1.4.1.27). Catalysed by glycine cleavage system P protein (glycine dehydrogenase) subunit 1: gcvPA; glycine cleavage system P protein (glycine dehydrogenase) subunit 2: gcvPB; dihydrolipoyl dehydrogenase: QNH10_13675, lpdA; glycine cleavage system T protein (aminomethyltransferase): gcvT; glycine cleavage system H protein: gcvH (QNH10_09640).

Fatty acid biosynthesis, initiation (module M00082, complete in this genome):
1. Acetyl-CoA <=> Malonyl-CoA. ATP + Acetyl-CoA + HCO3- <=> ADP + Orthophosphate + Malonyl-CoA (R00742, EC 6.4.1.2). Catalysed by acetyl-CoA carboxylase, biotin carboxylase subunit: accC (QNH10_14980); acetyl-CoA carboxylase carboxyl transferase subunit alpha: QNH10_16625; acetyl-CoA carboxylase carboxyl transferase subunit beta: accD (QNH10_16630); acetyl-CoA carboxylase biotin carboxyl carrier protein: QNH10_11285, accB (QNH10_14985).
2. Malonyl-CoA <=> Malonyl-[acyl-carrier protein]. Malonyl-CoA + Acyl-carrier protein <=> CoA + Malonyl-[acyl-carrier protein] (R01626, EC 2.3.1.39). Catalysed by [acyl-carrier-protein] S-malonyltransferase: fabD (QNH10_11625).
3. From the substrate of step 1: Acetyl-CoA <=> Acetyl-[acyl-carrier protein]. Reaction R01624.
4. Acetyl-[acyl-carrier protein] + Malonyl-[acyl-carrier protein] <=> Acetoacetyl-[acp]. Reaction R04355 (fabF), as in step 1 of module M00083.
- Alternative to steps 3-4: Acetyl-CoA + Malonyl-[acyl-carrier protein] <=> Acetoacetyl-[acp]. Acetyl-CoA + Malonyl-[acyl-carrier protein] <=> Acetoacetyl-[acp] + CoA + CO2 (R10707, EC 2.3.1.180). Catalysed by 3-oxoacyl-[acyl-carrier-protein] synthase III: QNH10_17665, QNH10_17880.

Cysteine biosynthesis, serine => cysteine (module M00021, complete in this genome):
1. L-Serine <=> O-Acetyl-L-serine. L-Serine + Acetyl-CoA <=> O-Acetyl-L-serine + CoA (R00586, EC 2.3.1.30). Catalysed by serine O-acetyltransferase: cysE (QNH10_04175).
2. O-Acetyl-L-serine + Hydrogen sulfide <=> L-Cysteine. O-Acetyl-L-serine + Hydrogen sulfide <=> L-Cysteine + Acetate (R00897, EC 2.5.1.47). Catalysed by cysteine synthase: cysK (QNH10_02225).

Proline degradation, proline => glutamate (module M00970, complete in this genome):
1. L-Proline <=> (S)-1-Pyrroline-5-carboxylate. L-Proline + Quinone <=> (S)-1-Pyrroline-5-carboxylate + Hydroquinone (R01253, EC 1.5.5.2). Catalysed by proline dehydrogenase: QNH10_13820.
2. (S)-1-Pyrroline-5-carboxylate <=> L-Glutamate 5-semialdehyde. L-Glutamate 5-semialdehyde <=> (S)-1-Pyrroline-5-carboxylate + H2O (R03314). Non-enzymatic.
3. L-Glutamate 5-semialdehyde <=> L-Glutamate. L-Glutamate 5-semialdehyde + NADP+ + H2O <=> L-Glutamate + NADPH + H+ (R13148, EC 1.2.1.88). Catalysed by 1-pyrroline-5-carboxylate dehydrogenase: pruA (QNH10_09945).

UDP-ManNAcA biosynthesis, UDP-GlcNAc => UDP-ManNAcA (module M01014, complete in this genome):
1. UDP-N-acetyl-alpha-D-glucosamine <=> UDP-N-acetyl-D-mannosamine (R00420, EC 5.1.3.14). Catalysed by UDP-N-acetylglucosamine 2-epimerase (non-hydrolysing): wecB (QNH10_00245).
2. UDP-N-acetyl-D-mannosamine <=> UDP-N-acetyl-D-mannosaminouronate. UDP-N-acetyl-D-mannosamine + 2 NAD+ + H2O <=> UDP-N-acetyl-D-mannosaminouronate + 2 NADH + 2 H+ (R03317, EC 1.1.1.336). Catalysed by UDP-N-acetyl-D-mannosaminuronic acid dehydrogenase: QNH10_20230.

Citrate cycle (TCA cycle, Krebs cycle) (module M00009, partly present):
1. Acetyl-CoA + Oxaloacetate <=> Citrate. Citrate + CoA <=> Acetyl-CoA + H2O + Oxaloacetate (R00351, EC 2.3.3.1, 2.3.3.5). Catalysed by citrate synthase: QNH10_18105; 2-methylcitrate synthase: citZ (QNH10_16600).
2. Citrate <=> Isocitrate. Reaction R01325 then R01900 or R01324.
3. Isocitrate <=> 2-Oxoglutarate. Isocitrate + NADP+ <=> Oxalosuccinate + NADPH + H+ (R01899, EC 1.1.1.42). Catalysed by isocitrate dehydrogenase: icd (QNH10_16595). Then: Oxalosuccinate <=> 2-Oxoglutarate + CO2 (R00268, EC 1.1.1.42). Catalysed by isocitrate dehydrogenase: icd. Alternatively: Isocitrate + NADP+ <=> 2-Oxoglutarate + CO2 + NADPH + H+ (R00267, EC 1.1.1.42). Catalysed by isocitrate dehydrogenase: icd.
4. 2-Oxoglutarate + Enzyme N6-(lipoyl)lysine => [Dihydrolipoyllysine-residue succinyltransferase] S-succinyldihydrolipoyllysine. Reaction R00621 then R03316 or R01700.
5. [Dihydrolipoyllysine-residue succinyltransferase] S-succinyldihydrolipoyllysine => Succinyl-CoA + Enzyme N6-(dihydrolipoyl)lysine. Succinyl-CoA + Enzyme N6-(dihydrolipoyl)lysine <=> CoA + [Dihydrolipoyllysine-residue succinyltransferase] S-succinyldihydrolipoyllysine (R02570, EC 2.3.1.61). Catalysed by 2-oxoglutarate dehydrogenase E2 component (dihydrolipoamide succinyltransferase): odhB (QNH10_13480).
6. Enzyme N6-(dihydrolipoyl)lysine <=> Enzyme N6-(lipoyl)lysine. Enzyme N6-(dihydrolipoyl)lysine + NAD+ <=> Enzyme N6-(lipoyl)lysine + NADH + H+ (R07618, EC 1.8.1.4). Catalysed by dihydrolipoyl dehydrogenase: QNH10_13675, lpdA.
7. Succinyl-CoA <=> Succinate. ATP + Succinate + CoA <=> ADP + Orthophosphate + Succinyl-CoA (R00405, EC 6.2.1.5). Catalysed by succinyl-CoA synthetase alpha subunit: sucD (QNH10_11740). Alternatively: Succinyl-CoA + Acetate <=> Acetyl-CoA + Succinate (R10343, EC 2.8.3.18). Catalysed by succinyl-CoA:acetate CoA-transferase: QNH10_03410.
8. Succinate <=> Fumarate. Quinone + Succinate <=> Hydroquinone + Fumarate (R02164, EC 1.3.5.1). Catalysed by succinate dehydrogenase iron-sulfur subunit: sdhB (QNH10_16025); succinate dehydrogenase cytochrome b subunit: QNH10_16035.
9. Fumarate <=> (S)-Malate. (S)-Malate <=> Fumarate + H2O (R01082, EC 4.2.1.2). Catalysed by fumarate hydratase, class I: QNH10_07285; fumarate hydratase, class II: fumC (QNH10_05060).
10. (S)-Malate <=> Oxaloacetate. Reaction R00342 or R00361.

Deoxyribonucleotide biosynthesis, ADP/GDP/CDP/UDP => dATP/dGTP/dCTP/dUTP (module M00053, partly present):
1. ADP <=> dADP. dADP + Thioredoxin disulfide + H2O <=> Thioredoxin + ADP (R02017, EC 1.17.4.1). Catalysed by ribonucleoside-diphosphate reductase beta chain: QNH10_01020.
2. dADP <=> dATP. ATP + dADP <=> ADP + dATP (R01137, EC 2.7.4.6). Catalysed by nucleoside-diphosphate kinase: ndk.
3. New starting compound: GDP <=> dGDP. dGDP + Thioredoxin disulfide + H2O <=> GDP + Thioredoxin (R02019, EC 1.17.4.1). Catalysed by ribonucleoside-diphosphate reductase beta chain: QNH10_01020.
4. dGDP <=> dGTP. ATP + dGDP <=> ADP + dGTP (R01857, EC 2.7.4.6). Catalysed by nucleoside-diphosphate kinase: ndk.
5. New starting compound: CDP <=> dCDP. dCDP + Thioredoxin disulfide + H2O <=> Thioredoxin + CDP (R02024, EC 1.17.4.1). Catalysed by ribonucleoside-diphosphate reductase beta chain: QNH10_01020.
6. dCDP <=> dCTP. ATP + dCDP <=> ADP + dCTP (R02326, EC 2.7.4.6). Catalysed by nucleoside-diphosphate kinase: ndk.
7. New starting compound: UDP <=> dUDP. dUDP + Thioredoxin disulfide + H2O <=> Thioredoxin + UDP (R02018, EC 1.17.4.1). Catalysed by ribonucleoside-diphosphate reductase beta chain: QNH10_01020.
8. dUDP <=> dUTP. ATP + dUDP <=> ADP + dUTP (R02331, EC 2.7.4.6). Catalysed by nucleoside-diphosphate kinase: ndk.

Heme biosynthesis, plants and bacteria, glutamate => heme (module M00121, partly present):
1. L-Glutamate <=> L-Glutamyl-tRNA(Glu). tRNA(Glu) + L-Glutamate + ATP <=> L-Glutamyl-tRNA(Glu) + Diphosphate + AMP (R05578, EC 6.1.1.24). Catalysed by nondiscriminating glutamyl-tRNA synthetase: gltX (QNH10_04170).
2. L-Glutamyl-tRNA(Glu) <=> (S)-4-Amino-5-oxopentanoate. L-Glutamyl-tRNA(Glu) + NADPH + H+ <=> (S)-4-Amino-5-oxopentanoate + tRNA(Glu) + NADP+ (R04109, EC 1.2.1.70). Catalysed by glutamyl-tRNA reductase: hemA (QNH10_15920).
3. (S)-4-Amino-5-oxopentanoate <=> 5-Aminolevulinate. 5-Aminolevulinate <=> (S)-4-Amino-5-oxopentanoate (R02272, EC 5.4.3.8). Catalysed by glutamate-1-semialdehyde 2,1-aminomutase: QNH10_07380, hemL (QNH10_15895).
4. 5-Aminolevulinate <=> Porphobilinogen. 2 5-Aminolevulinate <=> Porphobilinogen + 2 H2O (R00036, EC 4.2.1.24). Catalysed by porphobilinogen synthase: hemB (QNH10_15900).
5. Porphobilinogen <=> Hydroxymethylbilane. 4 Porphobilinogen + H2O <=> Hydroxymethylbilane + 4 Ammonia (R00084, EC 2.5.1.61). Catalysed by hydroxymethylbilane synthase: hemC (QNH10_15910).
6. Hydroxymethylbilane <=> Uroporphyrinogen III. Hydroxymethylbilane <=> Uroporphyrinogen III + H2O (R03165, EC 4.2.1.75). Catalysed by uroporphyrinogen-III synthase: QNH10_15905.
7. Uroporphyrinogen III <=> Coproporphyrinogen III. Reaction R03197.
8. Coproporphyrinogen III <=> Protoporphyrinogen IX. Coproporphyrinogen III + 2 S-Adenosyl-L-methionine <=> Protoporphyrinogen IX + 2 CO2 + 2 L-Methionine + 2 5'-Deoxyadenosine (R06895, EC 1.3.98.3). Catalysed by oxygen-independent coproporphyrinogen III oxidase: hemW (QNH10_15430).
9. Protoporphyrinogen IX <=> Protoporphyrin. Reaction R03222 or R09489 or R12605.
10. Protoporphyrin <=> Heme. Protoporphyrin + Fe2+ <=> Heme + 2 H+ (R00310, EC 4.98.1.1). Catalysed by protoporphyrin/coproporphyrin ferrochelatase: hemH (QNH10_18170).

Cobalamin biosynthesis, cobyrinate a,c-diamide => cobalamin (module M00122, partly present):
1. Cob(II)yrinate a,c diamide <=> Adenosyl cobyrinate a,c diamide. 2 ATP + 2 Cob(II)yrinate a,c diamide + [Reduced NADPH---hemoprotein reductase] <=> 2 Triphosphate + 2 Adenosyl cobyrinate a,c diamide + [Oxidized NADPH---hemoprotein reductase] (R12184, EC 2.5.1.17). Catalysed by cob(I)alamin adenosyltransferase: QNH10_00410.
2. Adenosyl cobyrinate a,c diamide <=> Adenosyl cobyrinate hexaamide. Reaction R05225.
3. Adenosyl cobyrinate hexaamide <=> Adenosyl cobinamide. ATP + Adenosyl cobyrinate hexaamide + (R)-1-Aminopropan-2-ol <=> ADP + Orthophosphate + Adenosyl cobinamide (R07302, EC 6.3.1.10). Catalysed by adenosylcobinamide-phosphate synthase: cbiB (QNH10_00445).
4. Adenosyl cobinamide <=> Adenosyl cobinamide phosphate. Adenosyl cobinamide + ATP <=> Adenosyl cobinamide phosphate + ADP (R05221, EC 2.7.1.156). Catalysed by adenosylcobinamide kinase / adenosylcobinamide-phosphate guanylyltransferase: QNH10_00435. Alternatively: Adenosyl cobinamide + GTP <=> Adenosyl cobinamide phosphate + GDP (R06558, EC 2.7.1.156). Catalysed by adenosylcobinamide kinase / adenosylcobinamide-phosphate guanylyltransferase: QNH10_00435.
- Alternative to steps 3-4: Adenosyl cobyrinate hexaamide <=> Adenosyl cobinamide phosphate. Adenosyl cobyrinate hexaamide + D-1-Aminopropan-2-ol O-phosphate + ATP <=> Adenosyl cobinamide phosphate + ADP + Orthophosphate (R06529, EC 6.3.1.10). Catalysed by adenosylcobinamide-phosphate synthase: cbiB.
5. Adenosyl cobinamide phosphate <=> Adenosine-GDP-cobinamide. Adenosyl cobinamide phosphate + GTP <=> Adenosine-GDP-cobinamide + Diphosphate (R05222, EC 2.7.7.62). Catalysed by adenosylcobinamide kinase / adenosylcobinamide-phosphate guanylyltransferase: QNH10_00435.
6. New starting compound: Dimethylbenzimidazole <=> N1-(5-Phospho-alpha-D-ribosyl)-5,6-dimethylbenzimidazole. Reaction R04148.
7. N1-(5-Phospho-alpha-D-ribosyl)-5,6-dimethylbenzimidazole <=> alpha-Ribazole. N1-(5-Phospho-alpha-D-ribosyl)-5,6-dimethylbenzimidazole + H2O <=> alpha-Ribazole + Orthophosphate (R04594, EC 3.1.3.73). Catalysed by alpha-ribazole phosphatase: QNH10_00420, QNH10_10330.
8. Adenosine-GDP-cobinamide + alpha-Ribazole <=> Cobamide coenzyme. Cobamide coenzyme + GMP <=> Adenosine-GDP-cobinamide + alpha-Ribazole (R05223, EC 2.7.8.26). Catalysed by adenosylcobinamide-GDP ribazoletransferase: cobS (QNH10_00425).

Reductive pentose phosphate cycle (Calvin cycle) (module M00165, partly present):
1. CO2 + D-Ribulose 1,5-bisphosphate <=> 3-Phospho-D-glycerate. Reaction R00024.
2. 3-Phospho-D-glycerate <=> 3-Phospho-D-glyceroyl phosphate. ATP + 3-Phospho-D-glycerate <=> ADP + 3-Phospho-D-glyceroyl phosphate (R01512, EC 2.7.2.3). Catalysed by phosphoglycerate kinase: QNH10_08040.
3. 3-Phospho-D-glyceroyl phosphate <=> D-Glyceraldehyde 3-phosphate. D-Glyceraldehyde 3-phosphate + Orthophosphate + NAD+ <=> 3-Phospho-D-glyceroyl phosphate + NADH + H+ (R01061, EC 1.2.1.12, 1.2.1.59). Catalysed by glyceraldehyde 3-phosphate dehydrogenase (phosphorylating): gap (QNH10_08035); glyceraldehyde-3-phosphate dehydrogenase (NAD(P)+) (phosphorylating): QNH10_16545. Alternatively: D-Glyceraldehyde 3-phosphate + Orthophosphate + NADP+ <=> 3-Phospho-D-glyceroyl phosphate + NADPH + H+ (R01063, EC 1.2.1.59). Catalysed by glyceraldehyde-3-phosphate dehydrogenase (NAD(P)+) (phosphorylating): QNH10_16545.
4. D-Glyceraldehyde 3-phosphate <=> Glycerone phosphate (R01015, EC 5.3.1.1). Catalysed by triosephosphate isomerase (TIM): tpiA (QNH10_08045).
5. D-Glyceraldehyde 3-phosphate + Glycerone phosphate <=> D-Fructose 1,6-bisphosphate. Reaction R01068.
6. D-Fructose 1,6-bisphosphate <=> D-Fructose 6-phosphate. D-Fructose 1,6-bisphosphate + H2O <=> D-Fructose 6-phosphate + Orthophosphate (R00762, EC 3.1.3.11). Catalysed by fructose-1,6-bisphosphatase II: glpX (QNH10_00320).
7. D-Fructose 6-phosphate + D-Glyceraldehyde 3-phosphate <=> D-Erythrose 4-phosphate + D-Xylulose 5-phosphate. Reaction R01067.
8. D-Erythrose 4-phosphate + Glycerone phosphate <=> Sedoheptulose 1,7-bisphosphate. Reaction R01829.
9. From the product of step 7: D-Erythrose 4-phosphate + D-Fructose 6-phosphate <=> Sedoheptulose 7-phosphate + D-Glyceraldehyde 3-phosphate. Sedoheptulose 7-phosphate + D-Glyceraldehyde 3-phosphate <=> D-Erythrose 4-phosphate + D-Fructose 6-phosphate (R08575, EC 2.2.1.2). Catalysed by transaldolase: fsa (QNH10_00330).
10. From the product of step 8: Sedoheptulose 1,7-bisphosphate <=> Sedoheptulose 7-phosphate. Reaction R01845.
11. Sedoheptulose 7-phosphate + D-Glyceraldehyde 3-phosphate <=> D-Ribose 5-phosphate + D-Xylulose 5-phosphate. Reaction R01641.
12. D-Ribose 5-phosphate <=> D-Ribulose 5-phosphate (R01056, EC 5.3.1.6). Catalysed by ribose 5-phosphate isomerase B: rpiB (QNH10_00265).
13. From the product of step 11: D-Xylulose 5-phosphate <=> D-Ribulose 5-phosphate. D-Ribulose 5-phosphate <=> D-Xylulose 5-phosphate (R01529, EC 5.1.3.1). Catalysed by ribulose-phosphate 3-epimerase: rpe (QNH10_11555).
14. D-Ribulose 5-phosphate <=> D-Ribulose 1,5-bisphosphate. Reaction R01523.

Tetrahydrofolate biosynthesis, GTP => THF (module M00126, partly present):
1. GTP <=> Formamidopyrimidine nucleoside triphosphate. Reaction R00428.
2. Formamidopyrimidine nucleoside triphosphate <=> 2,5-Diaminopyrimidine nucleoside triphosphate. Reaction R05046.
3. 2,5-Diaminopyrimidine nucleoside triphosphate <=> 2,5-Diamino-6-(5'-triphosphoryl-3',4'-trihydroxy-2'-oxopentyl)-amino-4-oxopyrimidine. Reaction R05048.
4. 2,5-Diamino-6-(5'-triphosphoryl-3',4'-trihydroxy-2'-oxopentyl)-amino-4-oxopyrimidine <=> 7,8-Dihydroneopterin 3'-triphosphate. Reaction R04639.
5. 7,8-Dihydroneopterin 3'-triphosphate <=> Dihydroneopterin phosphate. Reaction R04638.
6. Dihydroneopterin phosphate <=> 7,8-Dihydroneopterin. Reaction R04621.
7. 7,8-Dihydroneopterin <=> 6-(Hydroxymethyl)-7,8-dihydropterin. 7,8-Dihydroneopterin <=> Glycolaldehyde + 6-(Hydroxymethyl)-7,8-dihydropterin (R03504, EC 4.1.2.25). Catalysed by 7,8-dihydroneopterin aldolase/epimerase/oxygenase: folB (QNH10_02205).
8. 6-(Hydroxymethyl)-7,8-dihydropterin <=> 6-Hydroxymethyl-7,8-dihydropterin diphosphate. ATP + 6-(Hydroxymethyl)-7,8-dihydropterin <=> AMP + 6-Hydroxymethyl-7,8-dihydropterin diphosphate (R03503, EC 2.7.6.3). Catalysed by 2-amino-4-hydroxy-6-hydroxymethyldihydropteridine diphosphokinase: folK (QNH10_02200).
9. From the product of step 7: 6-(Hydroxymethyl)-7,8-dihydropterin <=> Dihydropteroate. 6-(Hydroxymethyl)-7,8-dihydropterin + 4-Aminobenzoate <=> Dihydropteroate + H2O (R03066, EC 2.5.1.15). Catalysed by dihydropteroate synthase: folP (QNH10_02210).
10. From the product of step 8: 6-Hydroxymethyl-7,8-dihydropterin diphosphate <=> Dihydropteroate. 6-Hydroxymethyl-7,8-dihydropterin diphosphate + 4-Aminobenzoate <=> Diphosphate + Dihydropteroate (R03067, EC 2.5.1.15). Catalysed by dihydropteroate synthase: folP.
11. Dihydropteroate <=> Dihydrofolate. ATP + Dihydropteroate + L-Glutamate <=> ADP + Orthophosphate + Dihydrofolate (R02237, EC 6.3.2.12, 6.3.2.17). Catalysed by dihydrofolate synthase / folylpolyglutamate synthase: QNH10_15860.
